# Valine, leucine and isoleucine biosynthesis - Xanthomonas citri subsp. citri Aw12879
KEGG pathway xci00290
Organism: Xanthomonas citri subsp. citri Aw12879 (Prokaryotes > Bacteria > other Gammaproteobacteria > Xanthomonas)
Derived from the reference map by orthology, which does not show that the pathway is active here.
Class: Metabolism > Amino acid metabolism

Valine/isoleucine biosynthesis, pyruvate => valine / 2-oxobutanoate => isoleucine (module M00019, complete in this genome):
1. Pyruvate => (S)-2-Acetolactate. (S)-2-Acetolactate + CO2 <=> 2 Pyruvate (R00226, EC 2.2.1.6). Catalysed by acetolactate synthase I/II/III large subunit: ilvB (XCAW_04146); acetolactate synthase II small subunit: ilvM (XCAW_04147).
2. (S)-2-Acetolactate <=> 3-Hydroxy-3-methyl-2-oxobutanoic acid (R05071, EC 1.1.1.86). Catalysed by ketol-acid reductoisomerase: ilvC (XCAW_04145).
3. 3-Hydroxy-3-methyl-2-oxobutanoic acid <=> (R)-2,3-Dihydroxy-3-methylbutanoate. (R)-2,3-Dihydroxy-3-methylbutanoate + NADP+ <=> 3-Hydroxy-3-methyl-2-oxobutanoic acid + NADPH + H+ (R04440, EC 1.1.1.86). Catalysed by ketol-acid reductoisomerase: ilvC.
- Alternative to steps 2-3: (S)-2-Acetolactate => (R)-2,3-Dihydroxy-3-methylbutanoate. (R)-2,3-Dihydroxy-3-methylbutanoate + NADP+ <=> (S)-2-Acetolactate + NADPH + H+ (R04439, EC 1.1.1.86). Catalysed by ketol-acid reductoisomerase: ilvC.
4. (R)-2,3-Dihydroxy-3-methylbutanoate => 3-Methyl-2-oxobutanoic acid. (R)-2,3-Dihydroxy-3-methylbutanoate <=> 3-Methyl-2-oxobutanoic acid + H2O (R04441, EC 4.2.1.9). Catalysed by dihydroxy-acid dehydratase: ilvD (XCAW_00751).
5. 3-Methyl-2-oxobutanoic acid => L-Valine. L-Valine + 2-Oxoglutarate <=> 3-Methyl-2-oxobutanoic acid + L-Glutamate (R01214, EC 2.6.1.42). Catalysed by branched-chain amino acid aminotransferase: ilvE (XCAW_03655).
6. New starting compound: 2-Oxobutanoate => (S)-2-Aceto-2-hydroxybutanoate. Pyruvate + 2-Oxobutanoate <=> (S)-2-Aceto-2-hydroxybutanoate + CO2 (R08648, EC 2.2.1.6). Catalysed by acetolactate synthase I/II/III large subunit: ilvB; acetolactate synthase II small subunit: ilvM.
7. (S)-2-Aceto-2-hydroxybutanoate <=> (R)-3-Hydroxy-3-methyl-2-oxopentanoate (R05069, EC 1.1.1.86). Catalysed by ketol-acid reductoisomerase: ilvC.
8. (R)-3-Hydroxy-3-methyl-2-oxopentanoate <=> (R)-2,3-Dihydroxy-3-methylpentanoate. (R)-2,3-Dihydroxy-3-methylpentanoate + NADP+ <=> (R)-3-Hydroxy-3-methyl-2-oxopentanoate + NADPH + H+ (R05068, EC 1.1.1.86). Catalysed by ketol-acid reductoisomerase: ilvC.
9. (R)-2,3-Dihydroxy-3-methylpentanoate => (S)-3-Methyl-2-oxopentanoic acid. (R)-2,3-Dihydroxy-3-methylpentanoate <=> (S)-3-Methyl-2-oxopentanoic acid + H2O (R05070, EC 4.2.1.9). Catalysed by dihydroxy-acid dehydratase: ilvD.
10. (S)-3-Methyl-2-oxopentanoic acid => L-Isoleucine. L-Isoleucine + 2-Oxoglutarate <=> (S)-3-Methyl-2-oxopentanoic acid + L-Glutamate (R02199, EC 2.6.1.42). Catalysed by branched-chain amino acid aminotransferase: ilvE.

Leucine biosynthesis, 2-oxoisovalerate => 2-oxoisocaproate (module M00432, complete in this genome):
1. 3-Methyl-2-oxobutanoic acid + Acetyl-CoA => alpha-Isopropylmalate. alpha-Isopropylmalate + CoA <=> Acetyl-CoA + 3-Methyl-2-oxobutanoic acid + H2O (R01213, EC 2.3.3.13). Catalysed by 2-isopropylmalate synthase: leuA (XCAW_04149).
2. alpha-Isopropylmalate <=> (2R,3S)-3-Isopropylmalate. alpha-Isopropylmalate <=> 2-Isopropylmaleate + H2O (R03968, EC 4.2.1.33). Catalysed by 3-isopropylmalate/(R)-2-methylmalate dehydratase large subunit: leuC (XCAW_04152); 3-isopropylmalate/(R)-2-methylmalate dehydratase small subunit: leuD (XCAW_04151). Then: (2R,3S)-3-Isopropylmalate <=> 2-Isopropylmaleate + H2O (R04001, EC 4.2.1.33). Catalysed by 3-isopropylmalate/(R)-2-methylmalate dehydratase large subunit: leuC; 3-isopropylmalate/(R)-2-methylmalate dehydratase small subunit: leuD.
3. (2R,3S)-3-Isopropylmalate => 4-Methyl-2-oxopentanoate. (2R,3S)-3-Isopropylmalate + NAD+ <=> (2S)-2-Isopropyl-3-oxosuccinate + NADH + H+ (R04426, EC 1.1.1.85). Catalysed by 3-isopropylmalate dehydrogenase: leuB (XCAW_04150). Then: 4-Methyl-2-oxopentanoate + CO2 <=> (2S)-2-Isopropyl-3-oxosuccinate (R01652). Non-enzymatic.

Isoleucine biosynthesis, pyruvate => 2-oxobutanoate (module M00535, partly present):
1. Pyruvate => (R)-2-Methylmalate. Reaction R07399. No gene is listed for this step.
2. (R)-2-Methylmalate => 2-Methylmaleate. (R)-2-Methylmalate <=> 2-Methylmaleate + H2O (R03896, EC 4.2.1.35). Catalysed by 3-isopropylmalate/(R)-2-methylmalate dehydratase large subunit: leuC; 3-isopropylmalate/(R)-2-methylmalate dehydratase small subunit: leuD.
3. 2-Methylmaleate => D-erythro-3-Methylmalate. 2-Methylmaleate + H2O <=> D-erythro-3-Methylmalate (R03898, EC 4.2.1.35). Catalysed by 3-isopropylmalate/(R)-2-methylmalate dehydratase large subunit: leuC; 3-isopropylmalate/(R)-2-methylmalate dehydratase small subunit: leuD.
4. D-erythro-3-Methylmalate => 2-Oxobutanoate. 2-Oxobutanoate + CO2 + NADH + H+ <=> D-erythro-3-Methylmalate + NAD+ (R00994, EC 1.1.1.85). Catalysed by 3-isopropylmalate dehydrogenase: leuB.

Further reactions:
- L-Threonine => 2-Oxobutanoate. L-Threonine <=> 2-Oxobutanoate + Ammonia (R00996, EC 4.3.1.19). Catalysed by threonine dehydratase: ilvA (XCAW_00786), ilvA (XCAW_04148).
- 3-Methyl-2-oxobutanoic acid <=> L-Valine. L-Valine + Pyruvate <=> 3-Methyl-2-oxobutanoic acid + L-Alanine (R01215, EC 2.6.1.66). Catalysed by alanine-synthesizing transaminase: avtA (XCAW_04191).
- 3-Methyl-2-oxobutanoic acid => L-Valine. L-Valine + H2O + NAD+ <=> 3-Methyl-2-oxobutanoic acid + Ammonia + NADH + H+ (R01434, EC 1.4.1.9). Catalysed by leucine dehydrogenase: gdhA (XCAW_02996).
- (S)-3-Methyl-2-oxopentanoic acid => L-Isoleucine. L-Isoleucine + NAD+ + H2O <=> (S)-3-Methyl-2-oxopentanoic acid + Ammonia + NADH + H+ (R02196, EC 1.4.1.9). Catalysed by leucine dehydrogenase: gdhA.
- L-Leucine <=> 4-Methyl-2-oxopentanoate. L-Leucine + H2O + NAD+ <=> 4-Methyl-2-oxopentanoate + Ammonia + NADH + H+ (R01088, EC 1.4.1.9). Catalysed by leucine dehydrogenase: gdhA.
- L-Leucine <=> 4-Methyl-2-oxopentanoate. L-Leucine + 2-Oxoglutarate <=> 4-Methyl-2-oxopentanoate + L-Glutamate (R01090, EC 2.6.1.42). Catalysed by branched-chain amino acid aminotransferase: ilvE.

Modules complete in this genome:
- Valine/isoleucine biosynthesis, pyruvate => valine / 2-oxobutanoate => isoleucine (M00019)
- Isoleucine biosynthesis, threonine => 2-oxobutanoate => isoleucine (M00570)
- Leucine biosynthesis, 2-oxoisovalerate => 2-oxoisocaproate (M00432)
